Valine, leucine and isoleucine degradation in Bacillus glycinifermentans
Subsystem of KBase model GCF_900093775.1, a genome-scale metabolic model of Bacillus glycinifermentans. It holds 22 reactions and 16 genes.
The model file names no subsystems; reactions are grouped by the subsystem or pathway that their identifiers have in BiGG, VMH, KEGG or MetaCyc, so a group may be only a fragment of its pathway.

reaction | equation | compartment | EC | gene rule | PMID
(2S,3S)-3-hydroxy-2-methylbutanoyl-CoA:NAD+ oxidoreductase | NAD + 2-methyl-3-hydroxy-butyryl-CoA <-> NADH + H+ + 2-Methylacetoacetyl-CoA | cytosol | 1.1.1.178, 1.1.1.35 | BGLY_RS19185 | -
acetyl-CoA:propanoyl-CoA 2-C-acetyltransferase | Acetyl-CoA + Propionyl-CoA <-> CoA + 2-Methylacetoacetyl-CoA | cytosol | 2.3.1.16, 2.3.1.9 | BGLY_RS21695 or BGLY_RS19180 | -
2-methylpropanoyl-CoA:enzyme N6-(dihydrolipoyl)lysine S-(2-methylpropanoyl)transferase | Dihydrolipoamide + Isobutyryl-CoA <-> CoA + S-(2-Methylpropionyl)-dihydrolipoamide | cytosol | 2.3.1.168 | BGLY_RS14160 | -
rxn07431 | Lipoamide + 2-Methyl-1-hydroxypropyl-TPP <-> TPP + S-(2-Methylpropionyl)-dihydrolipoamide | cytosol | 1.2.4.4 | BGLY_RS14165 and BGLY_RS14170 | -
rxn07434 | TPP + H+ + 3MOP -> CO2 + 2-Methyl-1-hydroxybutyl-TPP | cytosol | 1.2.4.4 | BGLY_RS14165 and BGLY_RS14170 | -
rxn07435 | Lipoamide + 2-Methyl-1-hydroxybutyl-TPP <-> TPP + S-(2-Methylbutanoyl)-dihydrolipoamide-E | cytosol | 1.2.4.4 | BGLY_RS14165 and BGLY_RS14170 | -
rxn07433 | Lipoamide + 3-Methyl-1-hydroxybutyl-TPP <-> TPP + S-(3-Methylbutanoyl)-dihydrolipoamide-E | cytosol | 1.2.4.4 | BGLY_RS14165 and BGLY_RS14170 | -
rxn07430 | TPP + H+ + 3-Methyl-2-oxobutanoate -> CO2 + 2-Methyl-1-hydroxypropyl-TPP | cytosol | 1.2.4.4 | BGLY_RS14165 and BGLY_RS14170 | -
rxn07432 | TPP + H+ + 4MOP <-> CO2 + 3-Methyl-1-hydroxybutyl-TPP | cytosol | 1.2.4.4 | BGLY_RS14165 and BGLY_RS14170 | -
3-methylbutanoyl-CoA:enzyme N6-(dihydrolipoyl)lysine S-(3-methylbutanoyl)transferase | Dihydrolipoamide + Isovaleryl-CoA <-> CoA + S-(3-Methylbutanoyl)-dihydrolipoamide-E | cytosol | 2.3.1.168 | BGLY_RS14160 | -
(S)-2-methylbutanoyl-CoA:enzyme N6-(dihydrolipoyl)lysine S-(2-methylbutanoyl)transferase | Dihydrolipoamide + 2-Methylbutyryl-CoA <-> CoA + S-(2-Methylbutanoyl)-dihydrolipoamide-E | cytosol | 2.3.1.168 | BGLY_RS14160 | -
(S)-3-Hydroxy-3-methylglutaryl-CoA hydro-lyase (trans-3-methylglutaconyl-CoA-forming) | HMG-CoA <-> H2O + 3-Methylglutaconyl-CoA | cytosol | 4.2.1.18 | BGLY_RS11465 | -
3-Methylcrotonoyl-CoA:carbon-dioxide ligase (ADP-forming) | ATP + H2CO3 + Dimethylacryloyl-CoA <-> ADP + Phosphate + H+ + 3-Methylglutaconyl-CoA | cytosol | 6.4.1.4 | BGLY_RS11450 and BGLY_RS11470 | -
L-Isoleucine:2-oxoglutarate aminotransferase | 2-Oxoglutarate + L-Isoleucine <-> L-Glutamate + 3MOP | cytosol | 2.6.1.42 | BGLY_RS22380 and BGLY_RS16320 | -
L-Valine:2-oxoglutarate aminotransferase | 2-Oxoglutarate + L-Valine <-> L-Glutamate + 3-Methyl-2-oxobutanoate | cytosol | 2.6.1.42, 2.6.1.6 | BGLY_RS22380 and BGLY_RS16320 | -
L-Leucine:2-oxoglutarate aminotransferase | 2-Oxoglutarate + L-Leucine <-> L-Glutamate + 4MOP | cytosol | 2.6.1.42, 2.6.1.6, 2.6.1.67 | BGLY_RS22380 and BGLY_RS16320 | -
L-leucine:NAD+ oxidoreductase(deaminating) | H2O + NAD + L-Leucine <-> NADH + NH3 + H+ + 4MOP | cytosol | 1.4.1.9 | BGLY_RS14185 | -
L-Valine:NAD+ oxidoreductase(deaminating) | H2O + NAD + L-Valine <-> NADH + NH3 + H+ + 3-Methyl-2-oxobutanoate | cytosol | 1.4.1.-, 1.4.1.23, 1.4.1.9 | BGLY_RS14185 | -
(S)-3-Hydroxyisobutyryl-CoA hydro-lyase | H2O + Methacrylyl-CoA <-> (S)-3-Hydroxyisobutyryl-CoA | cytosol | 4.2.1.17 | BGLY_RS16740 | -
(S)-3-Hydroxyisobutyryl-CoA hydrolase | H2O + (S)-3-Hydroxyisobutyryl-CoA -> CoA + H+ + 3-Hydroxyisobutyrate | cytosol | 3.1.2.4 | BGLY_RS11690 and BGLY_RS11695 | -
(2S,3S)-3-Hydroxy-2-methylbutanoyl-CoA hydro-liase | 2-methyl-3-hydroxy-butyryl-CoA <-> H2O + Tiglyl-CoA | cytosol | 4.2.1.17 | BGLY_RS16740 or BGLY_RS19185 | -
3-Methylbutanoyl-CoA:(acceptor) 2,3-oxidoreductase | FADH2 + Dimethylacryloyl-CoA -> FAD + H+ + Isovaleryl-CoA | cytosol | 1.3.8.4, 1.3.99.10, 1.3.99.3 | BGLY_RS11440 | -